KBase model GCF_000153485.2: Lipopolysaccharide Biosynthesis / Recycling
Organism: Psychroflexus torquis ATCC 700755
10 reactions.
The model file names no subsystems; reactions are grouped by the subsystem or pathway that their identifiers have in BiGG, VMH, KEGG or MetaCyc, so a group may be only a fragment of its pathway.

1. LPS heptose kinase I (LPS core synthesis)
   ATP + heptosyl-heptosyl-kdo2-lipidA -> ADP + 4 H+ + phospho-heptosyl-heptosyl-kdo2-lipidA  (cytosol)

2. heptosyltransferase III (LPS core synthesis)
   ADP-L-glycero-D-manno-heptose + phospho-heptosyl-heptosyl-kdo2-lipidA -> ADP + heptosyl-phospho-heptosyl-heptosyl-kdo2-lipidA  (cytosol)

3. LPS heptose kinase II (LPS core synthesis)
   ATP + heptosyl-phospho-heptosyl-heptosyl-kdo2-lipidA -> ADP + H+ + phospho-heptosyl-phospho-heptosyl-heptosyl-kdo2-lipidA  (cytosol)

4. 3-deoxy-D-manno-octulosonic acid transferase III (LPS core biosynthesis)
   CMP-KDO + phospho-heptosyl-phospho-heptosyl-heptosyl-kdo2-lipidA -> CMP + H+ + kdo-phospho-heptosyl-phospho-heptosyl-heptosyl-kdo2-lipidA  (cytosol)

5. rhamnosyltransferase I (LPS core biosynthesis)
   4 H+ + dTDP-rhamnose + kdo-phospho-heptosyl-phospho-heptosyl-heptosyl-kdo2-lipidA -> dTDP + inner core oligosaccharide lipid A  (cytosol)

6. glucosyltransferase I (LPS core synthesis)
   UDP-glucose + inner core oligosaccharide lipid A -> UDP + 4 H+ + glucosyl-inner core oligosaccharide lipid A  (cytosol)

7. galactosyltransferase I (LPS core synthesis)
   UDP-glucose + glucosyl-inner core oligosaccharide lipid A -> UDP + galactosyl-glucosyl-inner core oligosaccharide lipid A  (cytosol)

8. glucosyltransferase II (LPS core synthesis)
   UDP-glucose + galactosyl-glucosyl-inner core oligosaccharide lipid A -> UDP + glucosyl-galactosyl-glucosyl-inner core oligosaccharide lipid A  (cytosol)

9. glucosyltransferase III (LPS core synthesis)
   UDP-glucose + glucosyl-galactosyl-glucosyl-inner core oligosaccharide lipid A -> UDP + glucosyl-glucosyl-galactosyl-glucosyl-inner core oligosaccharide lipid A  (cytosol)

10. heptosyltransferase IV (LPS core synthesis)
   ADP-L-glycero-D-manno-heptose + glucosyl-glucosyl-galactosyl-glucosyl-inner core oligosaccharide lipid A -> ADP + core oligosaccharide lipid A  (cytosol)